# Arginine biosynthesis - Alteromonas sp. 76-1
KEGG pathway alte00220
Organism: Alteromonas sp. 76-1 (Prokaryotes > Bacteria > other Gammaproteobacteria > Alteromonas)
Projected from a reference pathway through KEGG orthologs, so not all of it need apply to this organism.
Only part of this genome's gene assignments is listed here.
Class: Metabolism > Amino acid metabolism

## Arginine biosynthesis, ornithine => arginine (module M00844, partly present)
Step 1: Carbamoyl phosphate + L-Ornithine => L-Citrulline. Carbamoyl phosphate + L-Ornithine <=> Orthophosphate + L-Citrulline (R01398, EC 2.1.3.3). Catalysed by ornithine carbamoyltransferase: ALT761_00443.
Step 2: L-Citrulline + L-Aspartate => N-(L-Arginino)succinate. ATP + L-Citrulline + L-Aspartate <=> AMP + Diphosphate + N-(L-Arginino)succinate (R01954, EC 6.3.4.5). Catalysed by argininosuccinate synthase: ALT761_00442.
Step 3: N-(L-Arginino)succinate => L-Arginine + Fumarate. Reaction R01086.

## Further reactions
  N-Acetyl-L-glutamate => N-Acetyl-L-glutamate 5-phosphate. ATP + N-Acetyl-L-glutamate <=> ADP + N-Acetyl-L-glutamate 5-phosphate (R02649, EC 2.7.2.8). Catalysed by acetylglutamate kinase: ALT761_00444.
  N-Acetyl-L-glutamate 5-phosphate => N-Acetyl-L-glutamate 5-semialdehyde. N-Acetyl-L-glutamate 5-semialdehyde + Orthophosphate + NADP+ <=> N-Acetyl-L-glutamate 5-phosphate + NADPH + H+ (R03443, EC 1.2.1.38). Catalysed by N-acetyl-gamma-glutamyl-phosphate reductase: ALT761_00445.
  L-Glutamate <=> Ammonia. L-Glutamate + NAD+ + H2O <=> 2-Oxoglutarate + Ammonia + NADH + H+ (R00243, EC 1.4.1.2). Catalysed by glutamate dehydrogenase: ALT761_02049.
  2-Oxoglutarate => L-Glutamate. L-Alanine + 2-Oxoglutarate <=> Pyruvate + L-Glutamate (R00258, EC 2.6.1.2). Catalysed by alanine-synthesizing transaminase: ALT761_01788.
